Cardiolipin Biosynthesis CL(18:4(6Z,9Z,12Z,15Z)/14:0/20:5(5Z,8Z,11Z,14Z,17Z)/20:4(5Z,8Z,11Z,14Z)) (SMP0659533)

Organism: Rattus norvegicus
Category: Metabolite Pathway / Metabolic

Description
Cardiolipin (CL) is an important component of the inner mitochondrial membrane where it constitutes about 20% of the total lipid composition. It is essential for the optimal function of numerous enzymes that are involved in mitochondrial energy metabolism (Wikipedia). Cardiolipin biosynthesis occurs mainly in the mitochondria, but there also exists an alternative synthesis route for CDP-diacylglycerol that takes place in the endoplasmic reticulum. This second route may supplement this pathway. All membrane-localized enzymes are coloured dark green in the image. First, dihydroxyacetone phosphate (or glycerone phosphate) from glycolysis is used by the cytosolic enzyme glycerol-3-phosphate dehydrogenase [NAD(+)] to synthesize sn-glycerol 3-phosphate. Second, the mitochondrial outer membrane enzyme glycerol-3-phosphate acyltransferase esterifies an acyl-group to the sn-1 position of sn-glycerol 3-phosphate to form 1-acyl-sn-glycerol 3-phosphate (lysophosphatidic acid or LPA). Third, the enzyme 1-acyl-sn-glycerol-3-phosphate acyltransferase converts LPA into phosphatidic acid (PA or 1,2-diacyl-sn-glycerol 3-phosphate) by esterifying an acyl-group to the sn-2 position of the glycerol backbone. PA is then transferred to the inner mitochondrial membrane to continue cardiolipin synthesis. Fourth, magnesium-dependent phosphatidate cytidylyltransferase catalyzes the conversion of PA into CDP-diacylglycerol. Fifth, CDP-diacylglycerol--glycerol-3-phosphate 3-phosphatidyltransferase synthesizes phosphatidylglycerophosphate (PGP). Sixth, phosphatidylglycerophosphatase and protein-tyrosine phosphatase dephosphorylates PGP to form phosphatidylglycerol (PG). Last, cardiolipin synthase catalyzes the synthesis of cardiolipin by transferring a phosphatidyl group from a second CDP-diacylglycerol to PG. It requires a divalent metal cation cofactor.

References
PMID 15057822, PMID 22673903, PMID 15489334, PMID 15632090